A KEGG organism pathway
Organism: Rhodococcus sp. RDE2 (Prokaryotes > Bacteria > Actinomycetota > Rhodococcus)
The steps and any description are KEGG's general ones. This genome's genes are matched to them by orthology.
Only part of this genome's gene assignments is listed here.

## Reactions
L-Methionine => S-Adenosyl-L-methionine. Orthophosphate + Diphosphate + S-Adenosyl-L-methionine <=> ATP + L-Methionine + H2O (R00177, EC 2.5.1.6). Catalysed by S-adenosylmethionine synthetase: metK (RDE2_21920).
cis-beta-D-Glucosyl-2-hydroxycinnamate => cis-2-Hydroxycinnamate. cis-beta-D-Glucosyl-2-hydroxycinnamate + H2O <=> cis-2-Hydroxycinnamate + D-Glucose (R04998, EC 3.2.1.21). Catalysed by beta-glucosidase: RDE2_14970.

The pathway described above: Biosynthesis of various plant secondary metabolites - Rhodococcus sp. RDE2
KEGG pathway rhrd00999
Class: Metabolism > Biosynthesis of other secondary metabolites
